A KEGG organism pathway
Organism: Klebsiella pneumoniae 34618 (Prokaryotes > Bacteria > Enterobacteria > Klebsiella)
Genes are placed on KEGG's reference pathway by orthology. The organism may not use every step.

Reaction sequence 1:
(1) Phosphatidate => CDP-diacylglycerol. CTP + Phosphatidate <=> Diphosphate + CDP-diacylglycerol (R01799, EC 2.7.7.41). Catalysed by phosphatidate cytidylyltransferase: cdsA (LI86_21745).
(2) CDP-diacylglycerol => Phosphatidylserine. CDP-diacylglycerol + L-Serine <=> CMP + Phosphatidylserine (R01800, EC 2.7.8.8). Catalysed by CDP-diacylglycerol---serine O-phosphatidyltransferase: pssA (LI86_06495).
(3) Phosphatidylserine => Phosphatidylethanolamine. Phosphatidylserine <=> Phosphatidylethanolamine + CO2 (R02055, EC 4.1.1.65). Catalysed by phosphatidylserine decarboxylase: psd (LI86_24365).

Further reactions:
* 1,2-Diacyl-sn-glycerol => Phosphatidate. ATP + 1,2-Diacyl-sn-glycerol <=> ADP + Phosphatidate (R02240, EC 2.7.1.107). Catalysed by diacylglycerol kinase (ATP): LI86_25100.
* Phosphatidylcholine => 1-Acyl-sn-glycero-3-phosphocholine. Phosphatidylcholine + H2O <=> 1-Acyl-sn-glycero-3-phosphocholine + Fatty acid (R01315, EC 3.1.1.4). Catalysed by phospholipase A1/A2: LI86_25685.
* Phosphatidylcholine => 2-Acyl-sn-glycero-3-phosphocholine. Phosphatidylcholine + H2O <=> 2-Acyl-sn-glycero-3-phosphocholine + Fatty acid (R01316, EC 3.1.1.32). Catalysed by phospholipase A1/A2: LI86_25685.
* sn-Glycero-3-phosphocholine => sn-Glycerol 3-phosphate + Choline. sn-Glycero-3-phosphocholine + H2O <=> Choline + sn-Glycerol 3-phosphate (R01030, EC 3.1.4.46). Catalysed by glycerophosphoryl diester phosphodiesterase: ugpQ (LI86_01565), glpQ (LI86_07855).
* sn-Glycerol 3-phosphate <=> Glycerone phosphate. sn-Glycerol 3-phosphate + NAD+ <=> Glycerone phosphate + NADH + H+ (R00842, EC 1.1.1.94). Catalysed by glycerol-3-phosphate dehydrogenase (NAD(P)+): LI86_00805.
* 1-Acyl-sn-glycerol 3-phosphate => Phosphatidate. Phosphatidate + CoA <=> 1-Acyl-sn-glycerol 3-phosphate + Acyl-CoA (R02241, EC 2.3.1.51). Catalysed by 1-acyl-sn-glycerol-3-phosphate acyltransferase: LI86_03605.
* sn-Glycerol 3-phosphate <=> Glycerone phosphate. sn-Glycerol 3-phosphate + NADP+ <=> Glycerone phosphate + NADPH + H+ (R00844, EC 1.1.1.94). Catalysed by glycerol-3-phosphate dehydrogenase (NAD(P)+): LI86_00805.
* sn-Glycerol 3-phosphate <=> Glycerone phosphate. sn-Glycerol 3-phosphate + FAD <=> Glycerone phosphate + FADH2 (R00848, EC 1.1.5.3). Catalysed by glycerol-3-phosphate dehydrogenase: glpD (LI86_01660), LI86_07845; glycerol-3-phosphate dehydrogenase subunit B: LI86_07840; glycerol-3-phosphate dehydrogenase subunit C: glpC (LI86_07835).
* sn-Glycerol 3-phosphate => 1-Acyl-sn-glycerol 3-phosphate. sn-Glycerol 3-phosphate + Acyl-CoA <=> 1-Acyl-sn-glycerol 3-phosphate + CoA (R00851, EC 2.3.1.15). Catalysed by glycerol-3-phosphate O-acyltransferase: LI86_25105.
* sn-Glycerol 3-phosphate => 1-Acyl-sn-glycerol 3-phosphate. Acyl phosphate + sn-Glycerol 3-phosphate <=> 1-Acyl-sn-glycerol 3-phosphate + Orthophosphate (R12241, EC 2.3.1.275). Catalysed by acyl phosphate:glycerol-3-phosphate acyltransferase: LI86_03460.
* Phosphatidylserine => 2-Acyl-sn-glycero-3-phosphoserine. Phosphatidylserine + H2O <=> 2-Acyl-sn-glycero-3-phosphoserine + Fatty acid (R04034, EC 3.1.1.32). Catalysed by phospholipase A1/A2: LI86_25685.
* Ethanolamine <=> Acetaldehyde. Ethanolamine <=> Acetaldehyde + Ammonia (R00749, EC 4.3.1.7). Catalysed by ethanolamine ammonia-lyase large subunit: LI86_07115, LI86_21085; ethanolamine ammonia-lyase small subunit: LI86_07120, LI86_21090; ethanolamine utilization protein EutA: eutA (LI86_07110).
* Phosphatidylethanolamine => 1-Acyl-sn-glycero-3-phosphoethanolamine. Phosphatidylethanolamine + H2O <=> 1-Acyl-sn-glycero-3-phosphoethanolamine + Fatty acid (R02053, EC 3.1.1.4). Catalysed by phospholipase A1/A2: LI86_25685.
* sn-Glycero-3-phosphoethanolamine => Ethanolamine + sn-Glycerol 3-phosphate. sn-Glycero-3-phosphoethanolamine + H2O <=> Ethanolamine + sn-Glycerol 3-phosphate (R01470, EC 3.1.4.46). Catalysed by glycerophosphoryl diester phosphodiesterase: ugpQ, glpQ.
* Phosphatidylethanolamine => 2-Acyl-sn-glycero-3-phosphoethanolamine. Phosphatidylethanolamine + H2O <=> 2-Acyl-sn-glycero-3-phosphoethanolamine + Fatty acid (R02054, EC 3.1.1.32). Catalysed by phospholipase A1/A2: LI86_25685.
* 2-Acyl-sn-glycero-3-phosphoethanolamine => Phosphatidylethanolamine. Acyl-[acyl-carrier protein] + 2-Acyl-sn-glycero-3-phosphoethanolamine <=> Acyl-carrier protein + Phosphatidylethanolamine (R04864, EC 2.3.1.40). Catalysed by acyl-[acyl-carrier-protein]-phospholipid O-acyltransferase / long-chain-fatty-acid--[acyl-carrier-protein] ligase: LI86_04905.
* CDP-diacylglycerol => Phosphatidate. CDP-diacylglycerol + H2O <=> CMP + Phosphatidate (R01797, EC 3.6.1.26). Catalysed by CDP-diacylglycerol pyrophosphatase: LI86_00530.
* CDP-diacylglycerol => Phosphatidylglycerophosphate. CDP-diacylglycerol + sn-Glycerol 3-phosphate <=> CMP + Phosphatidylglycerophosphate (R01801, EC 2.7.8.5). Catalysed by CDP-diacylglycerol---glycerol-3-phosphate 3-phosphatidyltransferase: LI86_09195.
* Phosphatidylglycerophosphate => Phosphatidylglycerol. Phosphatidylglycerophosphate + H2O <=> Phosphatidylglycerol + Orthophosphate (R02029, EC 3.1.3.27). Catalysed by phosphatidylglycerophosphatase A: LI86_20755; phosphatidylglycerophosphatase B: LI86_15600; phosphatidylglycerophosphatase C: LI86_06615, LI86_28250.
* Phosphatidylglycerol => Cardiolipin. 2 Phosphatidylglycerol <=> Cardiolipin + Glycerol (R07390, EC 2.7.8.-). Catalysed by cardiolipin synthase A/B: cls (LI86_10390), LI86_18005.

Other genes on the map:
* LI86_25660: lysophospholipase L2 [K01048; EC 3.1.1.5]

The pathway described above: Glycerophospholipid metabolism - Klebsiella pneumoniae 34618
KEGG pathway kpnu00564
Class: Metabolism > Lipid metabolism

Modules complete in this genome:
* Phosphatidylethanolamine (PE) biosynthesis, PA => PS => PE (M00093)
